Exchange and demand reactions in Clostridium spiroforme DSM 1552
Subsystem of EMBL GEMs Clostridium spiroforme DSM 1552, a genome-scale metabolic model of Clostridium spiroforme DSM 1552. It holds 105 reactions.

Boundary reactions, extracellular space, both ways: (S)-Propane-1,2-diol; D-Glucose; H2O; H+; 2-Phosphoglycolate; L-Leucine; L-Alanine; Chloride; 5-Methylthio-D-ribose; Acetaldehyde; Phosphate; Riboflavin; Ammonium; L-Malate; D-Alanyl-D-alanine; D-Alanine; L-Glutamine; L-Threonine; L-Arginine; Cys-Gly; Maltose; Maltotriose; D Arabinose; Fe3+; L-Lysine; Potassium; Benzoate; Calcium; 1,5-Diaminopentane; Cellulose (n=6 repeating units); Citrate; L-Citrulline; Magnesium; Mn2+; Co2+; Zinc; Succinate; Formate; Oxalate; CO2; Coenzyme A; Cu2+; O2; L-Glutamate; Deoxyadenosine; Deoxyribose; Ethanolamine; H2; Fe2+; Enterochelin; Fe-enterobactin; Folate; D-Fructose; Fumarate; Galactitol; D-Glucuronate; Beta-1,3/1,4-glucan (Barley, n=6, Glc beta1->3,4 Glc); Beta-1,3/1,4-glucan (Barley, n=4, Glc beta1->3,4 Glc); Glycerol; Guanine; Hydrogen sulfide; 4-Hydroxyphenylacetate; Hypoxanthine; Indole 3 acetaldehyde; L-Isoleucine; Myo-Inositol; L-Lactate; Laminaribiose; D-Mannose 6-phosphate; D-Mannose; Two linked disacharide pentapeptide murein units (uncrosslinked, middle of chain); Two disacharide linked murein units, pentapeptide crosslinked tetrapeptide (A2pm->D-ala) (middle of chain); Two disacharide linked murein units, pentapeptide corsslinked tripeptide (A2pm->A2pm) (middle of chain); Three linked disacharide pentapeptide murein units (uncrosslinked, middle of chain); Three disacharide linked murein units (pentapeptide crosslinked tetrapeptide (A2pm->D-ala) tetrapeptide corsslinked tetrapeptide (A2pm->D-ala)) (middle of chain); Two disacharide linked murein units, tetrapeptide corsslinked tetrapeptide (A2pm->D-ala) (middle of chain); Three disacharide linked murein units (tetrapeptide crosslinked tetrapeptide (A2pm->D-ala) & tetrapeptide corsslinked tetrapeptide (A2pm->D-ala)) (middle of chain); Two linked disacharide pentapeptide and tetrapeptide murein units (uncrosslinked, middle of chain); Two linked disacharide tetrapeptide murein units (uncrosslinked, middle of chain); Two linked disacharide tetrapeptide and tripeptide murein units (uncrosslinked, middle of chain); Two linked disacharide pentapeptide and tripeptide murein units (uncrosslinked, middle of chain); L-Methionine; Undecaprenyl-diphospho-N-acetylmuramoyl-(N-acetylglucosamine)-L-ala-D-glu-meso-2,6-diaminopimeloyl-D-ala-D-ala; Undecaprenyl diphosphate; NMN; Nicotinamide; Nitrate; Undecaprenyl diphosphate galactose-rhamnose-mannose-abequose-acetyl; (R)-Pantothenate; Pullulan (n=1200 repeat units, alpha-1,4 and alph-1,6 bounds); Sulfate; L-Valine; Ribitol; Spermidine; D-Ribose; Salmochelin-S4-Fe-III; Salmochelin-S4; Sulfur; Undecaprenyl phosphate; Uracil; Xanthine.
Boundary reactions, cytosol, leaves the system: 4-Hydroxy-benzyl alcohol; 5'-deoxyribose; Lipoate (protein bound); (2R,4S)-2-methyl-2,3,3,4-tetrahydroxytetrahydrofuran.